Cardiolipin Biosynthesis CL(20:4(5Z,8Z,11Z,14Z)/18:0/20:3(11Z,14Z,17Z)/22:6(4Z,7Z,10Z,13Z,16Z,19Z)) (SMP0238656)

Organism: Homo sapiens
Category: Metabolite Pathway / Metabolic

Description:
Cardiolipin (CL) is an important component of the inner mitochondrial membrane where it constitutes about 20% of the total lipid composition. It is essential for the optimal function of numerous enzymes that are involved in mitochondrial energy metabolism (Wikipedia). Cardiolipin biosynthesis occurs mainly in the mitochondria, but there also exists an alternative synthesis route for CDP-diacylglycerol that takes place in the endoplasmic reticulum. This second route may supplement this pathway. All membrane-localized enzymes are coloured dark green in the image. First, dihydroxyacetone phosphate (or glycerone phosphate) from glycolysis is used by the cytosolic enzyme glycerol-3-phosphate dehydrogenase [NAD(+)] to synthesize sn-glycerol 3-phosphate. Second, the mitochondrial outer membrane enzyme glycerol-3-phosphate acyltransferase esterifies an acyl-group to the sn-1 position of sn-glycerol 3-phosphate to form 1-acyl-sn-glycerol 3-phosphate (lysophosphatidic acid or LPA). Third, the enzyme 1-acyl-sn-glycerol-3-phosphate acyltransferase converts LPA into phosphatidic acid (PA or 1,2-diacyl-sn-glycerol 3-phosphate) by esterifying an acyl-group to the sn-2 position of the glycerol backbone. PA is then transferred to the inner mitochondrial membrane to continue cardiolipin synthesis. Fourth, magnesium-dependent phosphatidate cytidylyltransferase catalyzes the conversion of PA into CDP-diacylglycerol. Fifth, CDP-diacylglycerol--glycerol-3-phosphate 3-phosphatidyltransferase synthesizes phosphatidylglycerophosphate (PGP). Sixth, phosphatidylglycerophosphatase and protein-tyrosine phosphatase dephosphorylates PGP to form phosphatidylglycerol (PG). Last, cardiolipin synthase catalyzes the synthesis of cardiolipin by transferring a phosphatidyl group from a second CDP-diacylglycerol to PG. It requires a divalent metal cation cofactor.

Reactions among these elements:
1. Dihydroxyacetone phosphate + NADH => Glycerol 3-phosphate + NAD; enzyme: Glycerol-3-phosphate dehydrogenase [NAD(+)], cytoplasmic (GPD1)
2. Arachidonyl-CoA + Glycerol 3-phosphate => Coenzyme A + LysoPA(20:4(5Z,8Z,11Z,14Z)/0:0); enzyme: Glycerol-3-phosphate acyltransferase (GPAM)
3. LysoPA(20:4(5Z,8Z,11Z,14Z)/0:0) + Stearoyl-CoA => PA(20:4(5Z,8Z,11Z,14Z)/18:0) + Coenzyme A; enzyme: 1-Acyl-sn-glycerol-3-phosphate acyltransferase epsilon (AGPAT5)
4. Cytidine triphosphate + PA(20:4(5Z,8Z,11Z,14Z)/18:0) => Pyrophosphate + CDP-DG(20:4(5Z,8Z,11Z,14Z)/18:0); enzyme: Phosphatidate cytidylyltransferase 2 (CDS2)
5. CDP-DG(20:4(5Z,8Z,11Z,14Z)/18:0) + Glycerol 3-phosphate => PGP(20:4(5Z,8Z,11Z,14Z)/18:0) + Cytidine monophosphate; enzyme: CDP-diacylglycerol--glycerol-3-phosphate 3-phosphatidyltransferase, mitochondrial (PGS1)

Proteins:
Glycerol-3-phosphate dehydrogenase [NAD(+)], cytoplasmic (GPD1, P21695); 1-Acyl-sn-glycerol-3-phosphate acyltransferase epsilon (AGPAT5, Q9NUQ2); Phosphatidate cytidylyltransferase 2 (CDS2, O95674); CDP-diacylglycerol--glycerol-3-phosphate 3-phosphatidyltransferase, mitochondrial (PGS1, Q32NB8); Phosphatidylglycerophosphatase and protein-tyrosine phosphatase 1 (PTPMT1, Q8WUK0); Cardiolipin synthase (CRLS1, Q9UJA2); Glycerol-3-phosphate acyltransferase

Genes in the diagram:
GPAM

Metabolites:
Arachidonyl-CoA; CDP-DG(20:4(5Z,8Z,11Z,14Z)/18:0); Coenzyme A; Cytidine monophosphate; Cytidine triphosphate; Dihydroxyacetone phosphate; Glycerol 3-phosphate; Hydrogen Ion; LysoPA(20:4(5Z,8Z,11Z,14Z)/0:0); NAD; NADH; PA(20:4(5Z,8Z,11Z,14Z)/18:0); PG(16:0/16:0); PGP(20:4(5Z,8Z,11Z,14Z)/18:0); Phosphate; Pyrophosphate; Stearoyl-CoA; Water

References:
PMID 16678169, PMID 21173190, PMID 22409430, PMID 16460752, PMID 24549054, PMID 7772607, PMID 14702039, PMID 17974005